1841133.4 (emmamglass/bacterialvaginosis_interactions): Pentose phosphate pathway
Organism: Gardnerella sp. 26-12
13 reactions and 17 genes.
The model file names no subsystems; reactions are grouped by the subsystem or pathway that their identifiers have in BiGG, VMH, KEGG or MetaCyc, so a group may be only a fragment of its pathway.
The model names genes by KEGG entries, such as svi:Svir_18020. These are probably homologs, not this organism's own genes.

1. Ribokinase (rxn33469_c), EC 2.7.1.15
   D-Ribose + ATP <-> ribose-5-phosphate + ADP + H+  (cytosol)
   Genes: svi:Svir_18020 or gva:HMPREF0424_1334 or phau:PH4a_17015 or mbj:KQ51_01759

2. 5-phosphoribose pyrophosphorylase (rxn38273_c), EC 2.7.6.1
   ATP + ribose-5-phosphate <-> AMP + H+ + PRPP  (cytosol)
   Genes: gva:HMPREF0424_1015 or gva:HMPREF0424_1175

3. 5-phosphoribose isomerase (rxn38284_c), EC 5.3.1.6
   ribose-5-phosphate <-> D-Ribulose5-phosphate  (cytosol)
   Genes: gva:HMPREF0424_0296

4. Phosphogluconate Dehydrogenase (Decarboxylating) (rxn38009_c), EC 1.1.1.351, 1.1.1.44
   6-Phospho-D-gluconate + NADP <-> D-Ribulose5-phosphate + NADPH + CO2  (cytosol)
   Genes: gva:HMPREF0424_0180 or snu:SPNA45_01674

5. Erythrose-4-Phosphate Epimerase (rxn28146_c), EC 5.1.3.1
   D-Ribulose5-phosphate <-> D-Xylulose5-phosphate  (cytosol)
   Genes: gva:HMPREF0424_0803

6. D-Xylulose 5-Phosphate D-Glyceraldehyde-3-Phosphate-Lyase (Adding Phosphate; Acetyl-Phosphate-Forming) (rxn01187_c), EC 4.1.2.22, 4.1.2.9
   D-Xylulose5-phosphate + Phosphate -> H2O + Glyceraldehyde3-phosphate + Acetylphosphate  (cytosol)
   Genes: gvg:HMPREF0421_20576

7. Transaldolase (rxn33318_c), EC 2.2.1.2
   Sedoheptulose7-phosphate + Glyceraldehyde3-phosphate <-> D-fructose-6-phosphate + D-Erythrose4-phosphate  (cytosol)
   Genes: gva:HMPREF0424_0903

8. D-Fructose 6-phosphate:D-glyceraldehyde-3-phosphate glycolaldehyde transferase (rxn27536_c), EC 2.2.1.1
   D-Xylulose5-phosphate + D-Erythrose4-phosphate <-> Glyceraldehyde3-phosphate + 6-O-phosphonato-beta-D-fructofuranose  (cytosol)
   Genes: gva:HMPREF0424_0902

9. Transketolase (rxn34273_c), EC 2.2.1.1
   D-Xylulose5-phosphate + alpha-D-Ribose 5-phosphate <-> Glyceraldehyde3-phosphate + Sedoheptulose7-phosphate  (cytosol)
   Genes: gva:HMPREF0424_0902

10. Deoxyribokinase (rxn01987_c), EC 2.7.1.15
   deoxyribose-5-phosphate + ADP + H+ <-> Thyminose + ATP  (cytosol)
   Genes: svi:Svir_18020 or gva:HMPREF0424_1334 or phau:PH4a_17015 or mbj:KQ51_01759

11. 6-phosphoglucose dehydrogenase (rxn38115_c), EC 1.1.1.49
   NADP + beta-D-Glucose 6-phosphate <-> 6-phospho-D-glucono-1-5-lactone + NADPH + H+  (cytosol)
   Genes: gva:HMPREF0424_0185

12. 6-Phosphogluconolactonase (rxn19018_c), EC 3.1.1.31
   H2O + 6-phospho-D-glucono-1-5-lactone <-> H+ + 6-Phospho-D-gluconate  (cytosol)
   Genes: gva:HMPREF0424_0183

13. Phosphoglucomutase (rxn34262_c), EC 5.4.2.2, 5.4.2.7
   Ribose 1-phosphate <-> alpha-D-Ribose 5-phosphate  (cytosol)
   Genes: gvg:HMPREF0421_20388 or stur:STURON_00823

Genes: svi:Svir_18020, gva:HMPREF0424_1334, phau:PH4a_17015, mbj:KQ51_01759, gvg:HMPREF0421_20576, gva:HMPREF0424_0180, snu:SPNA45_01674, gva:HMPREF0424_0185, gva:HMPREF0424_0803, gva:HMPREF0424_0183, gva:HMPREF0424_0903, gva:HMPREF0424_0902, gva:HMPREF0424_1015, gva:HMPREF0424_1175, gva:HMPREF0424_0296, gvg:HMPREF0421_20388, stur:STURON_00823